De Novo Triacylglycerol Biosynthesis TG(i-21:0/13:0/i-19:0) (SMP0040791, PW041695)

Organism: Homo sapiens
Category: Metabolite Pathway / Metabolic

Reactions and transport
1. NADH + Dihydroxyacetone phosphate + Hydrogen Ion => NAD + Glycerol 3-phosphate; enzyme: Glycerol-3-phosphate dehydrogenase [NAD(+)], cytoplasmic (GPD1)
2. Isoheneicosanoyl-CoA + Glycerol 3-phosphate => Coenzyme A + LPA(i-21:0/0:0); enzyme: Glycerol-3-phosphate acyltransferase 1, mitochondrial (GPAM)
3. LPA(i-21:0/0:0) + Tridecanoyl-CoA => Coenzyme A + PA(i-21:0/13:0); enzyme: 1-acyl-sn-glycerol-3-phosphate acyltransferase alpha (AGPAT1)
4. Water + PA(i-21:0/13:0) => DG(i-21:0/13:0/0:0) + Phosphate; enzyme: Phosphatidate phosphatase LPIN1 (LPIN1)
5. DG(i-21:0/13:0/0:0) + Isononadecanoyl-CoA => TG(i-21:0/13:0/i-19:0) + Coenzyme A; enzyme: Diacylglycerol O-acyltransferase 1 (DGAT1)

Linked pathways
Glycolysis via Dihydroxyacetone phosphate

Proteins
Glycerol-3-phosphate acyltransferase 1, mitochondrial (GPAM, Q9HCL2); Glycerol-3-phosphate dehydrogenase [NAD(+)], cytoplasmic (GPD1, P21695); 1-acyl-sn-glycerol-3-phosphate acyltransferase alpha (AGPAT1, Q99943); Diacylglycerol O-acyltransferase 1 (DGAT1, O75907); Phosphatidate phosphatase LPIN1 (LPIN1, Q14693)

Metabolites
Coenzyme A; DG(i-21:0/13:0/0:0); Dihydroxyacetone phosphate; Glycerol 3-phosphate; Hydrogen Ion; Isoheneicosanoyl-CoA; Isononadecanoyl-CoA; LPA(i-21:0/0:0); NAD; NADH; PA(i-21:0/13:0); Phosphate; TG(i-21:0/13:0/i-19:0); Tridecanoyl-CoA; Water

Summary
A triglyceride (TG, triacylglycerol, TAG, or triacylglyceride) is an ester derived from glycerol and three fatty acids. Triglycerides are the main constituents of body fat in humans and other animals, as well as vegetable fat. They are also present in the blood to enable the bidirectional transference of adipose fat and blood glucose from the liver, and are a major component of human skin oils. (Wikipedia) De novo biosynthesis of triglycerides is also known as the phosphatidic acid pathway, and it is mainly associated with the liver and adipose tissue. All membrane-localized enzymes are coloured dark green in the image. First, dihydroxyacetone phosphate (or glycerone phosphate) from glycolysis is used by the cytosolic enzyme glycerol-3-phosphate dehydrogenase [NAD(+)] to synthesize sn-glycerol 3-phosphate. Second, the mitochondrial outer membrane enzyme glycerol-3-phosphate acyltransferase esterifies an acyl-group to the sn-1 position of sn-glycerol 3-phosphate to form 1-acyl-sn-glycerol 3-phosphate (lysophosphatidic acid or LPA). The next three steps are localized to the endoplasmic reticulum membrane. The enzyme 1-acyl-sn-glycerol-3-phosphate acyltransferase converts LPA into phosphatidic acid (1,2-diacyl-sn-glycerol 3-phosphate) by esterifying an acyl-group to the sn-2 position of the glycerol backbone. Next, magnesium-dependent phosphatidate phosphatase catalyzes the conversion of phosphatidic acid into diacylglycerol. Last, the enzyme diacylglycerol O-acyltransferase synthesizes triacylglycerol from diacylglycerol and a fatty acyl-CoA.

References
PMID 18238778, PMID 21873652, PMID 16214399, PMID 8944226, PMID 24549054, PMID 7772607, PMID 14702039, PMID 17974005